Fructose and mannose metabolism in an organism or community that the file does not name
Subsystem of Tdel_harm (saranicolesousa/S4WC), a genome-scale metabolic model of an organism or community that the file does not name. It holds 13 reactions and 11 genes.
The model file names no subsystems; reactions are grouped by the subsystem or pathway that their identifiers have in BiGG, VMH, KEGG or MetaCyc, so a group may be only a fragment of its pathway.

reaction | equation | compartment | EC | gene rule | PMID
ATP:D-mannose 6-phosphotransferase (2.7.1.1) | dATP(4-) + D-mannose → dADP(3-) + H+ + alpha-D-mannose 6-phosphate(2-) | cytosol | 2.7.1.1 | CCE91559 or CCE92233 | -
D-mannose-6-phosphate aldose-ketose-isomerase (5.3.1.8) | beta-D-fructofuranose 6-phosphate(2-) ⇌ alpha-D-mannose 6-phosphate(2-) | cytosol | 5.3.1.8 | CCE94169 | -
D-mannose 6-phosphate 1.6-phosphomutase (5.4.2.8) | alpha-D-mannose 6-phosphate(2-) ⇌ alpha-D-mannose 1-phosphate(2-) | cytosol | 5.4.2.8 | CCE90921 | -
GTP:D-mannose-1-phosphate guanylyltransferase (2.7.7.13) | GTP(4-) + H+ + alpha-D-mannose 1-phosphate(2-) → GDP-alpha-D-mannose(2-) + diphosphate(3-) | cytosol | 2.7.7.13 | CCE92383 | -
ATP:D-mannose 6-phosphotransferase (2.7.1.1|2.7.1.7) | ATP(4-) + D-mannose → ADP(3-) + H+ + alpha-D-mannose 6-phosphate(2-) | cytosol | 2.7.1.1, 2.7.1.7 | CCE91559 or CCE92233 | -
ATP:D-glyceraldehyde 3-phosphotransferase (2.7.1.28) | ATP(4-) + D-glyceraldehyde → ADP(3-) + D-glyceraldehyde 3-phosphate(2-) + H+ | cytosol | 2.7.1.28 | CCE90907 or CCE91668 | -
chitinase (3.2.1.14) | Chitin monomer + H2O → N-acetyl-D-glucosamine | cytosol | 3.2.1.14 | CCE91844 | -
D-Mannitol:NAD+ 2-oxidoreductase (1.1.1.11|1.1.1.67) | D-fructose + H+ + NADPH(4-) → D-mannitol + NADP(3-) | cytosol | 1.1.1.11, 1.1.1.67 | CCE92827 | - Closed in the default model.
D-Mannitol:NAD+ 2-oxidoreductase (1.1.1.67) | D-mannitol + NAD(1-) ⇌ D-fructose + H+ + NADH(2-) | cytosol | 1.1.1.67 | CCE92827 | -
D-Glucitol:NAD+ 2-oxidoreductase (1.1.1.14|1.1.1.15) | D-fructose + H+ + NADH(2-) → NAD(1-) + D-sorbitol | cytosol | 1.1.1.14, 1.1.1.15 | CCE90928 | - Closed in the default model.
ATP:D-fructose 6-phosphotransferase (2.7.1.1|2.7.1.4) | ATP(4-) + D-fructose → ADP(3-) + beta-D-fructofuranose 6-phosphate(2-) + H+ | cytosol | 2.7.1.1, 2.7.1.4 | CCE91559 or CCE92233 | -
ATP:D-fructose-6-phosphate 2-phosphotransferase (2.7.1.105) | ATP(4-) + beta-D-fructofuranose 6-phosphate(2-) → ADP(3-) + beta-D-fructofuranose 2,6-bisphosphate(4-) + H+ | cytosol | 2.7.1.105 | CCE92233 or CCE91559 | -
D-Fructose-2.6-bisphosphate 2-phosphohydrolase (3.1.3.46) | beta-D-fructofuranose 2,6-bisphosphate(4-) + H2O → beta-D-fructofuranose 6-phosphate(2-) + phosphate | cytosol | 3.1.3.46, 3.1.3.54 | CCE91857 | -